# Vitamin B6 metabolism - Burkholderia thailandensis MSMB59
KEGG pathway btv00750
Organism: Burkholderia thailandensis MSMB59 (Prokaryotes > Bacteria > Betaproteobacteria > Burkholderia)
Projected from a reference pathway through KEGG orthologs, so not all of it need apply to this organism.
Only part of this genome's gene assignments is listed here.
Class: Metabolism > Metabolism of cofactors and vitamins

Pyridoxal phosphate biosynthesis, erythrose-4P => pyridoxal-P (module M00124, partly present):
1. D-Erythrose 4-phosphate <=> 4-Phospho-D-erythronate. Reaction R01825.
2. 4-Phospho-D-erythronate <=> 2-Oxo-3-hydroxy-4-phosphobutanoate. Reaction R04210.
3. 2-Oxo-3-hydroxy-4-phosphobutanoate <=> O-Phospho-4-hydroxy-L-threonine. O-Phospho-4-hydroxy-L-threonine + 2-Oxoglutarate <=> 2-Oxo-3-hydroxy-4-phosphobutanoate + L-Glutamate (R05085, EC 2.6.1.52). Catalysed by phosphoserine aminotransferase: serC (BTHA_1420), serC (BTHA_1805).
4. O-Phospho-4-hydroxy-L-threonine => 2-Amino-3-oxo-4-phosphonooxybutyrate. O-Phospho-4-hydroxy-L-threonine + NAD+ <=> 2-Amino-3-oxo-4-phosphonooxybutyrate + NADH + H+ (R05681, EC 1.1.1.262). Catalysed by 4-hydroxythreonine-4-phosphate dehydrogenase: pdxA (BTHA_3406).
5. 2-Amino-3-oxo-4-phosphonooxybutyrate => 3-Amino-2-oxopropyl phosphate. 2-Amino-3-oxo-4-phosphonooxybutyrate <=> 3-Amino-2-oxopropyl phosphate + CO2 (R07406, EC 1.1.1.262). Catalysed by 4-hydroxythreonine-4-phosphate dehydrogenase: pdxA.
6. 3-Amino-2-oxopropyl phosphate => Pyridoxine phosphate. 3-Amino-2-oxopropyl phosphate + 1-Deoxy-D-xylulose 5-phosphate <=> Pyridoxine phosphate + Orthophosphate + 2 H2O (R05838, EC 2.6.99.2). Catalysed by pyridoxine 5-phosphate synthase: pdxJ (BTHA_1518).
7. Pyridoxine phosphate => Pyridoxal phosphate. Pyridoxine phosphate + Oxygen <=> Hydrogen peroxide + Pyridoxal phosphate (R00278, EC 1.4.3.5). Catalysed by pyridoxamine 5'-phosphate oxidase: pdxH (BTHA_3204).

Further reactions:
* O-Phospho-4-hydroxy-L-threonine => 4-Hydroxy-L-threonine. O-Phospho-4-hydroxy-L-threonine + H2O <=> 4-Hydroxy-L-threonine + Orthophosphate (R05086, EC 4.2.3.1). Catalysed by threonine synthase: thrC (BTHA_2030).
* Pyridoxal => Pyridoxal phosphate. ATP + Pyridoxal <=> ADP + Pyridoxal phosphate (R00174, EC 2.7.1.35). Catalysed by pyridoxine kinase: BTHA_1548.
* Pyridoxine <=> Pyridoxal. Pyridoxine + Oxygen <=> Pyridoxal + Hydrogen peroxide (R01711, EC 1.4.3.5). Catalysed by pyridoxamine 5'-phosphate oxidase: pdxH.
* Pyridoxine => Pyridoxine phosphate. ATP + Pyridoxine <=> ADP + Pyridoxine phosphate (R01909, EC 2.7.1.35). Catalysed by pyridoxine kinase: BTHA_1548.
* Pyridoxamine phosphate => Pyridoxal phosphate. Pyridoxamine phosphate + H2O + Oxygen <=> Pyridoxal phosphate + Ammonia + Hydrogen peroxide (R00277, EC 1.4.3.5). Catalysed by pyridoxamine 5'-phosphate oxidase: pdxH.
* Pyridoxamine <=> Pyridoxal. Pyridoxamine + H2O + Oxygen <=> Pyridoxal + Ammonia + Hydrogen peroxide (R01710, EC 1.4.3.5). Catalysed by pyridoxamine 5'-phosphate oxidase: pdxH.
* Pyridoxamine => Pyridoxamine phosphate. ATP + Pyridoxamine <=> ADP + Pyridoxamine phosphate (R02493, EC 2.7.1.35). Catalysed by pyridoxine kinase: BTHA_1548.
